Galactose metabolism in an organism or community that the file does not name
Subsystem of Model Exported from COBRA Toolbox (VorholtLab/PhyllosphereDynamics), a genome-scale metabolic model of an organism or community that the file does not name. It holds 9 reactions and 13 genes.

reaction | equation | compartment | EC | gene rule | PMID
Galactose-6-phosphate isomerase | D-Galactose 6-phosphate <-> D-Tagatose 6-phosphate | cytosol | - | WP_056432018.1 | -
Galactonate dehydratase | D-Galactonate -> 2-Dehydro-3-deoxy-D-galactonate + H_2O | cytosol | 4.2.1.140, 4.2.1.6 | WP_056435042.1 | -
2-dehydro-3-deoxygalactonokinase | 2-Dehydro-3-deoxy-D-galactonate + ATP -> 2-Dehydro-3-deoxy-D-galactonate 6-phosphate + ADP + H+ | cytosol | 2.7.1.178, 2.7.1.58 | WP_056434547.1 | -
2-dehydro-3-deoxy-6-phosphogalactonate aldolase | 2-Dehydro-3-deoxy-D-galactonate 6-phosphate <-> Glyceraldehyde 3-phosphate + Pyruvate | cytosol | 4.1.2.21, 4.1.2.55 | WP_056434076.1 | -
B-galactosidase | H_2O + Lactose -> D-Galactose + D-Glucose | cytosol | 3.2.1.108, 3.2.1.23 | WP_056438187.1 or WP_056438869.1 or WP_201780638.1 | -
Galactokinase | ATP + D-Galactose <-> ADP + Alpha-D-Galactose 1-phosphate + H+ | cytosol | 2.7.1.6 | WP_055974736.1 | -
Galactose 1 phosphate uridylyltransferase | Alpha-D-Galactose 1-phosphate + H+ + UTP <-> Diphosphate + UDPgalactose | cytosol | 2.7.7.10, 2.7.7.64 | WP_054146884.1 | -
UDPglucose 4-epimerase | UDPglucose <-> UDPgalactose | cytosol | 5.1.3.2 | WP_056430234.1 or WP_056431964.1 | -
UTP-glucose-1-phosphate uridylyltransferase (irreversible) | D-Glucose 1-phosphate + H+ + UTP -> Diphosphate + UDPglucose | cytosol | 2.7.7.64, 2.7.7.9 | WP_056429943.1 or WP_056437941.1 | -

Genes: WP_056434547.1, WP_056434076.1, WP_056432018.1, WP_056435042.1, WP_055974736.1, WP_054146884.1, WP_056429943.1, WP_056437941.1, WP_056438187.1, WP_056438869.1, WP_201780638.1, WP_056430234.1, WP_056431964.1